One subsystem of 225992.5 (emmamglass/ProbioticsAndWomensHealth), a genome-scale metabolic model of Comamonas kerstersii: 21 reactions and 27 genes.
The model file names no subsystems; reactions are grouped by the subsystem or pathway that their identifiers have in BiGG, VMH, KEGG or MetaCyc, so a group may be only a fragment of its pathway.
The model names genes by KEGG entries, such as cke:B5M06_03835. These are probably homologs, not this organism's own genes.

1. Succinate-Semialdehyde Dehydrogenase (Nad(P)+), EC 1.2.1.16, 1.2.1.79
   NADP + 4-Oxobutanoate + H2O <=> NADPH + Succinate + 2 H+  (cytosol)
   Genes: cke:B5M06_03835

2. Succinate-semialdehyde dehydrogenase, EC 1.2.1.16, 1.2.1.24
   H2O + NAD + 4-Oxobutanoate <=> NADH + Succinate + 2 H+  (cytosol)
   Genes: cke:B5M06_03835

3. 2-Oxosuccinamate amidohydrolase, EC 3.5.1.-, 3.5.1.3
   2-Oxosuccinamate + H2O <=> NH3 + Oxaloacetate  (cytosol)
   Genes: hgn:E6W36_08880

4. 2-oxoglutarate-glutamate aminotransferase, EC 2.6.1.1
   L-Aspartate + 2-Oxoglutarate <=> Oxaloacetate + L-Glutamate  (cytosol)
   Genes: pmut:DPM13_18890

5. Glucosamine--Fructose-6-Phosphate Aminotransferase (Isomerizing), EC 2.6.1.16
   L-Glutamine + D-fructose-6-phosphate <=> D-Glucosamine phosphate + L-Glutamate  (cytosol)
   Genes: red:roselon_00100 or cke:B5M06_03965

6. Glutamate-Ammonia Ligase, EC 6.3.1.2
   ATP + NH3 + L-Glutamate => ADP + Phosphate + L-Glutamine + H+  (cytosol)
   Genes: cke:B5M06_00990

7. GLUN, EC 3.5.1.2, 3.5.1.38, 6.3.5.4
   H2O + L-Glutamine => NH3 + L-Glutamate  (cytosol)
   Genes: cke:B5M06_11315 or cke:B5M06_07135 or haxi:HAALTHF_04080n or cke:B5M06_11310 or hht:F506_08165

8. Glutamate Dehydrogenase 2, EC 1.4.1.3, 1.4.1.4
   H2O + NADP + L-Glutamate <=> NADPH + NH3 + 2-Oxoglutarate + H+  (cytosol)
   Genes: cke:B5M06_01430 or cke:B5M06_07770 or cke:B5M06_07775 or cke:B5M06_05535

9. 2-Oxoglutaramate amidohydrolase, EC 3.5.1.-, 3.5.1.111, 3.5.1.3
   2-Oxoglutaramate + H2O <=> NH3 + 2-Oxoglutarate  (cytosol)
   Genes: hgn:E6W36_08880

10. ALT, EC 2.6.1.2
   2-Oxoglutarate + L-Alanine <=> Pyruvate + L-Glutamate  (cytosol)
   Genes: nei:BG910_00260 or cke:B5M06_01910 or lhk:LHK_02491

11. Alanine--Glyoxylate Aminotransferase, EC 2.6.1.44
   L-Alanine + Glyoxalate <=> Pyruvate + Glycine  (cytosol)
   Genes: dia:Dtpsy_0414

12. GOGAT, EC 1.4.1.13
   NADP + 2 L-Glutamate <=> NADPH + 2-Oxoglutarate + L-Glutamine + H+  (cytosol)
   Genes: cke:B5M06_07770 or cke:B5M06_07775

13. L-Glutamate:NAD+ oxidoreductase (deaminating), EC 1.4.1.2, 1.4.1.3, 1.4.1.4
   H2O + NAD + L-Glutamate <=> NADH + NH3 + 2-Oxoglutarate + H+  (cytosol)
   Genes: cke:B5M06_05535

14. (S)-1-Pyrroline-5-Carboxylate:Nadp+ Oxidoreductase, EC 1.5.1.12
   1-Pyrroline-5-carboxylate + 2 H2O + NADP <=> NADPH + L-Glutamate + H+  (cytosol)
   Genes: cke:B5M06_00280

15. 1-Pyrroline-5-Carboxylate Dehydrogenase, EC 1.5.1.12
   2 H2O + NAD + 1-Pyrroline-5-carboxylate <=> NADH + L-Glutamate + H+  (cytosol)
   Genes: cke:B5M06_00280

16. GLUDC, EC 4.1.1.15
   L-Glutamate + H+ => CO2 + GABA  (cytosol)
   Genes: cke:B5M06_08820

17. ASNN, EC 3.5.1.1, 3.5.1.38
   L-Asparagine + H2O => NH3 + L-Aspartate  (cytosol)
   Genes: cke:B5M06_12315 or oan:Oant_0630 or hht:F506_08165

18. ARGSS, EC 6.3.4.5
   ATP + L-Aspartate + Citrulline => PPi + AMP + 2 H+ + L-Argininosuccinate  (cytosol)
   Genes: cke:B5M06_16305

19. 2-(Nomega-L-arginino)succinate arginine-lyase (fumarate-forming), EC 4.3.2.1
   L-Argininosuccinate <=> L-Arginine + Fumarate  (cytosol)
   Genes: cke:B5M06_08460

20. L-Aspartate ammonia-lyase, EC 3.5.1.38, 4.3.1.1
   L-Aspartate <=> NH3 + Fumarate  (cytosol)
   Genes: cke:B5M06_06060

21. Aspartate Racemase, EC 5.1.1.13
   L-Aspartate <=> D-Aspartate  (cytosol)
   Genes: cke:B5M06_05370

Subsystem: Alanine, aspartate and glutamate metabolism